Glyoxylate Metabolism in an organism or community that the file does not name
Subsystem of lane122s000522_shovill (franciscozorrilla/soil_auxo), a genome-scale metabolic model of an organism or community that the file does not name. It holds 3 reactions and 2 genes.
The model file names no subsystems; reactions are grouped by the subsystem or pathway that their identifiers have in BiGG, VMH, KEGG or MetaCyc, so a group may be only a fragment of its pathway.

1. Glycerate kinase (GLYCK), EC 2.7.1.31
   ATP + (R)-Glycerate → 3-Phospho-D-glycerate + ADP + H+  (cytosol)
   Genes: contig00017_74

2. Glycolate dehydrogenase (NAD) (GLYCLTDx), EC 1.1.1.26, 1.1.1.29, 1.1.1.79
   Glyoxylate + H+ + NADH → Glycolate + NAD+  (cytosol)
   Genes: contig00008_9

3. Glycolate dehydrogenase (NADP) (GLYCLTDy), EC 1.1.1.79
   Glyoxylate + H+ + NADPH → Glycolate + NADP+  (cytosol)
   Genes: contig00008_9

Genes: contig00017_74, contig00008_9